One subsystem of GCF_002902945.1 (allons42/eBiota), a genome-scale metabolic model of an organism or community that the file does not name: 3 reactions and 6 genes.
The model file names no subsystems; reactions are grouped by the subsystem or pathway that their identifiers have in BiGG, VMH, KEGG or MetaCyc, so a group may be only a fragment of its pathway.

1. HPA permease
   H+ [periplasm] + 3 Hydroxyphenylacetic acid [periplasm] → H+ [cytosol] + 3 Hydroxyphenylacetic acid [cytosol]
   Genes: WP_054929629.1 or WP_060604646.1

2. HPA monooxygenase, EC 1.14.14.9
   H+ + Nicotinamide adenine dinucleotide - reduced + O2 + 3 Hydroxyphenylacetic acid → H2O + Nicotinamide adenine dinucleotide + 3-4-Dihydroxyphenylacetate  (cytosol)
   Genes: WP_060601296.1 or WP_060602690.1

3. Phenylacetic acid transport via outer membrane porin
   Phenylacetic acid [extracellular space] ⇌ Phenylacetic acid [periplasm]
   Genes: WP_060599508.1 or WP_082670624.1

Subsystem: Aromatic Acid Breakdown